Benzoate degradation in an organism or community that the file does not name
Subsystem of 699037.5.PATRIC.KEGGprot.bhi (csbl/cdifficile_diet_interactions), a genome-scale metabolic model of an organism or community that the file does not name. It holds 4 reactions and 10 genes.
The model file names no subsystems; reactions are grouped by the subsystem or pathway that their identifiers have in BiGG, VMH, KEGG or MetaCyc, so a group may be only a fragment of its pathway.
Identifiers like rsc:RCFBP_11121 are KEGG genes, often of other species, which seem to stand in for this genome's matching genes.

1. 4-Carboxymuconolactone carboxy-lyase, EC 4.1.1.44
   4-Carboxymuconolactone + H+ => CO2 + 3-oxoadipate-enol-lactone  (cytosol)
   Genes: rsc:RCFBP_11121 or mhu:Mhun_2735

2. 4-Carboxymethylbut-3-en-4-olide enol-lactonohydrolase, EC 3.1.1.24
   3-oxoadipate-enol-lactone + H2O <=> 3-Oxoadipate + H+  (cytosol)
   Genes: fsu:Fisuc_1824 or bcl:ABC1120 or pre:PCA10_17250 or plx:CW734_05815 or play:DNR44_016215 or hru:Halru_2066

3. 2-Hydroxymuconate-Semialdehyde Formylhydrolase, EC 3.7.1.9
   2-Hydroxymuconic semialdehyde + H2O => Formate + H+ + Oxopent-4-enoate  (cytosol)
   Genes: pnp:IJ22_48610

4. 2,5-Dihydro-5-oxofuran-2-acetate lyase (decyclizing), EC 5.5.1.1
   cis,cis-Muconate + H+ <=> (+)-Muconolactone  (cytosol)
   Genes: pdx:Psed_0821

Genes: fsu:Fisuc_1824, bcl:ABC1120, pre:PCA10_17250, plx:CW734_05815, play:DNR44_016215, hru:Halru_2066, rsc:RCFBP_11121, mhu:Mhun_2735, pnp:IJ22_48610, pdx:Psed_0821